Chlamydophila pneumoniae AR39 (ModelSEED/ProjectNotebooks): Glycolysis / Gluconeogenesis
Organism: Chlamydia pneumoniae AR39
15 reactions and 13 genes.
The model file names no subsystems; reactions are grouped by the subsystem or pathway that their identifiers have in BiGG, VMH, KEGG or MetaCyc, so a group may be only a fragment of its pathway.

- Glucose-1-phosphate <-> D-glucose-6-phosphate in the cytosol. alpha-D-Glucose 1-phosphate 1,6-phosphomutase (EC 5.4.2.2, 5.4.2.5), encoded by GAP.
- D-glucose-6-phosphate <-> beta-D-Glucose 6-phosphate in the cytosol. alpha-D-Glucose 6-phosphate ketol-isomerase (EC 5.1.3.15, 5.3.1.9), encoded by peg_798.
- beta-D-Glucose 6-phosphate <-> D-fructose-6-phosphate in the cytosol. beta-D-Glucose 6-phosphate ketol-isomerase (EC 5.3.1.9), encoded by peg_798.
- Phosphate + NAD + Glyceraldehyde3-phosphate <-> NADH + 1,3-Bisphospho-D-glycerate in the cytosol. D-Glyceraldehyde-3-phosphate:NAD+ oxidoreductase(phosphorylating) (EC 1.2.1.12, 1.2.1.59), encoded by peg_120.
- ATP + 3-Phosphoglycerate + H+ <-> ADP + 1,3-Bisphospho-D-glycerate in the cytosol. ATP:3-phospho-D-glycerate 1-phosphotransferase (EC 2.7.2.3), encoded by peg_66.
- GTP + Oxaloacetate + H+ -> CO2 + GDP + Phosphoenolpyruvate in the cytosol. GTP:oxaloacetate carboxy-lyase (transphosphorylating) (EC 4.1.1.32), encoded by peg_982.
- 2-Phospho-D-glycerate <-> H2O + Phosphoenolpyruvate in the cytosol. 2-Phospho-D-glycerate hydro-lyase (EC 4.2.1.11), encoded by peg_1031.
- ATP + Pyruvate <-> ADP + Phosphoenolpyruvate in the cytosol. ATP:pyruvate O2-phosphotransferase (EC 2.7.1.40), encoded by peg_653.
- Glyceraldehyde3-phosphate <-> Glycerone-phosphate in the cytosol. D-Glyceraldehyde-3-phosphate ketol-isomerase (EC 5.3.1.1), encoded by peg_759.
- H2O + NADP + Glyceraldehyde3-phosphate <-> NADPH + 3-Phosphoglycerate + 2 H+ in the cytosol. D-glyceraldehyde 3-phosphate:NADP+ oxidoreductase (EC 1.2.1.9), encoded by GAP.
- 2-Phospho-D-glycerate <-> 3-Phosphoglycerate in the cytosol. 2-Phospho-D-glycerate 2,3-phosphomutase (EC 5.4.2.1, 5.4.2.11, 5.4.2.12), encoded by peg_970.
- ATP + Acetate + H+ + CoA <-> PPi + AMP + Acetyl-CoA in the cytosol. Acetate:CoA ligase (AMP-forming) (EC 6.2.1.1), encoded by GAP.
- Dihydrolipoamide + Acetyl-CoA <-> S-Acetyldihydrolipoamide + CoA in the cytosol. acetyl-CoA:enzyme N6-(dihydrolipoyl)lysine S-acetyltransferase (EC 2.3.1.12), encoded by peg_440.
- 2-Hydroxyethyl-ThPP + Lipoamide <-> TPP + S-Acetyldihydrolipoamide in the cytosol. 2-(alpha-Hydroxyethyl)thiamine diphosphate:lipoamide (EC 1.2.4.1), encoded by peg_441 or peg_442 or peg_715.
- Pyruvate + TPP + H+ -> CO2 + 2-Hydroxyethyl-ThPP in the cytosol. pyruvate:thiamin diphosphate acetaldehydetransferase (EC 1.2.4.1, 2.2.1.6, 4.1.1.1), encoded by peg_441 or peg_442 or peg_715.